One subsystem of 367737.6 (emmamglass/PATHGENN), a genome-scale metabolic model of Aliarcobacter butzleri RM4018: 10 reactions and 35 genes.
The model file names no subsystems; reactions are grouped by the subsystem or pathway that their identifiers have in BiGG, VMH, KEGG or MetaCyc, so a group may be only a fragment of its pathway.
The model names genes by KEGG entries, such as tsh:Tsac_0928. These are probably homologs, not this organism's own genes.

1. Hydrogen selenide:NADP+ oxidoreductase, EC 1.8.1.-, 1.8.1.9
   3 NADPH + Selenite + 4 H+ <-> 3 NADP + Selenide + 3 H2O  (cytosol)
   Genes: tsh:Tsac_0928 or tto:Thethe_00299 or abu:Abu_2090 or cis:CINS_0890 or tpr:Tpau_2496 or mkn:MKAN_27165 or abu:Abu_0004 or tco:Theco_3073 or mhc:MARHY2895

2. CHLREDRAFT_179884 aminotransferase-like protein [SP:A8JGE3_CHLRE], EC 4.4.1.16
   Selenocysteine + AH2 <-> L-Alanine + Selenide + A  (cytosol)
   Genes: abu:Abu_0608 or mars:A8C75_13210 or rmr:Rmar_2656 or eof:NARSGI1_00820 or rvi:RVIR1_05940 or rhj:HZY79_11435

3. Selenide,Water Dikinase, EC 2.7.9.3
   H2O + ATP + Selenide <-> Phosphate + AMP + H+ + Selenophosphate  (cytosol)
   Genes: abu:Abu_1513

4. Selenocysteine synthase, EC 2.9.1.1
   Selenophosphate + L-Seryl-tRNA(Sec) <-> L-Selenocysteinyl-tRNA(Sec) + Phosphate + 2 H+  (cytosol)
   Genes: abu:Abu_1524

5. methaneselenol:NADP+ oxidoreductase, EC 1.8.1.9
   Methylselenic acid + 2 NADPH + 3 H+ <-> Methaneselenol + 2 H2O + 2 NADP  (cytosol)
   Genes: tsh:Tsac_0928 or tto:Thethe_00299 or abu:Abu_2090 or cis:CINS_0890 or tpr:Tpau_2496 or mkn:MKAN_27165 or abu:Abu_0004 or tco:Theco_3073 or mhc:MARHY2895

6. ATP:selenate adenylyltransferase, EC 2.7.7.4
   Selenate + ATP <-> Adenylylselenate + PPi  (cytosol)
   Genes: cac:CA_C0110 or taz:TREAZ_1731 or mno:Mnod_1799 or abu:Abu_2174 or vbr:A6E01_17600 or trb:HB776_07385 or fpla:A4U99_03100 or mag:amb2212 or goh:B932_1238 or abu:Abu_2175 or ccoi:YSU_00810

7. O-phosphorylhomoserine phosphate-lyase (adding selenocysteine), EC 2.5.1.48
   O-Phosphorylhomoserine + Selenocysteine <-> Phosphate + Selenocystathionine  (cytosol)
   Genes: abu:Abu_1724

8. Selenocystathionine L-homocysteine-lyase (deaminating), EC 4.4.1.8
   Selenocystathionine + H2O <-> NH3 + Pyruvate + Selenohomocysteine  (cytosol)
   Genes: abu:Abu_0316 or abu:Abu_1723

9. 5-methyltetrahydropteroyltri-L-glutamate:L-selenohomocysteine Se-methyltransferase, EC 2.1.1.13, 2.1.1.14
   5-Methyltetrahydropteroyltri-L-glutamate + Selenohomocysteine <-> Tetrahydropteroyltri-L-glutamate + Selenomethionine  (cytosol)
   Genes: daa:AKL17_2636 or abu:Abu_2028 or abu:Abu_0117

10. Selenomethionine:tRNAMet ligase (AMP-forming), EC 6.1.1.10
   ATP + 2 H+ + Selenomethionine + tRNA(Met) <-> Selenomethionyl-tRNA(Met) + PPi + AMP  (cytosol)
   Genes: abu:Abu_1221

Genes: tsh:Tsac_0928, tto:Thethe_00299, abu:Abu_2090, cis:CINS_0890, tpr:Tpau_2496, mkn:MKAN_27165, abu:Abu_0004, tco:Theco_3073, mhc:MARHY2895, daa:AKL17_2636, abu:Abu_2028, abu:Abu_0117, cac:CA_C0110, taz:TREAZ_1731, mno:Mnod_1799, abu:Abu_2174, vbr:A6E01_17600, trb:HB776_07385, fpla:A4U99_03100, mag:amb2212, goh:B932_1238, abu:Abu_2175, ccoi:YSU_00810, abu:Abu_0608, mars:A8C75_13210, rmr:Rmar_2656, eof:NARSGI1_00820, rvi:RVIR1_05940, rhj:HZY79_11435, abu:Abu_0316, abu:Abu_1723, abu:Abu_1724, abu:Abu_1221, abu:Abu_1524, abu:Abu_1513

Subsystem: Selenocompound metabolism